Oxidoreduction of electron transfer metabolites in an organism or community that the file does not name
Subsystem of SRR9220113.asm1 (Gibbons-Lab/2021_microbiome_course_data), a genome-scale metabolic model of an organism or community that the file does not name. It holds 3 reactions and 5 genes.
The model file names no subsystems; reactions are grouped by the subsystem or pathway that their identifiers have in BiGG, VMH, KEGG or MetaCyc, so a group may be only a fragment of its pathway.

1. FORMATE-DEHYDROGENASE-NADP+-RXN
   Formate + NADP+ => CO2 + NADPH  (cytosol)
   Genes: k141_162_3 or k141_170_24

2. NADH dehydrogenase (ubiquinone-8 & 3.5 protons), EC 1.6.5.3
   4.5 H+ [cytosol] + NADH [cytosol] + Ubiquinone-8 [cytosol] => 3.5 H+ [extracellular space] + NAD+ [cytosol] + Ubiquinol-8 [cytosol]
   Genes: k141_144_96

3. Succinyl-coA reductase (NADPH), EC 1.2.1.76
   H+ + NADPH + Succinyl-CoA <=> CoA + NADP+ + Succinic semialdehyde  (cytosol)
   Genes: k141_159_14 or k141_81_4